One subsystem of SRR9220580.asm1 (Gibbons-Lab/2021_microbiome_course_data), a genome-scale metabolic model of an organism or community that the file does not name: 7 reactions and 7 genes.
The model file names no subsystems; reactions are grouped by the subsystem or pathway that their identifiers have in BiGG, VMH, KEGG or MetaCyc, so a group may be only a fragment of its pathway.

- ATP + CoA + Hexadecanoate (n-C16:0) -> AMP + Palmitoyl-CoA (n-C16:0CoA) + Diphosphate in the cytosol. Fatty acid  CoA ligase  hexadecanoate (EC 6.2.1.3), encoded by k141_21_96 or k141_322_6 or k141_639_212 or k141_678_82 or k141_718_101.
- ATP + CoA + Hexadecenoate (n-C16:1) -> AMP + Hexadecenoyl-CoA (n-C16:1CoA) + Diphosphate in the cytosol. Fatty acid  CoA ligase  hexadecenoate, encoded by k141_322_6 or k141_639_212 or k141_678_82 or k141_718_101.
- ATP + CoA + Octadecanoate (n-C18:0) -> AMP + Diphosphate + Stearoyl-CoA (n-C18:0CoA) in the cytosol. Fatty acid  CoA ligase  octadecanoate (EC 6.2.1.3), encoded by k141_639_212 or k141_678_82 or k141_718_101.
- ATP + CoA + Octadecenoate (n-C18:1) -> AMP + Octadecenoyl-CoA (n-C18:1CoA) + Diphosphate in the cytosol. Fatty acid  CoA ligase  octadecenoate, encoded by k141_21_96 or k141_273_45 or k141_322_6 or k141_639_117 or k141_639_212 or k141_678_82 or k141_718_101.
- ATP + CoA + Vaccenic acid -> AMP + Diphosphate + Vaccenyl coenzyme A in the cytosol. Fatty-acid--CoA ligase, encoded by k141_639_117 or k141_718_101.
- ATP + CoA + Linoleic acid (all cis C18:2) n-6 -> AMP + Linoleic coenzyme A + Diphosphate in the cytosol. Linoleic acid:CoA ligase (AMP-forming) (EC 6.2.1.3), encoded by k141_639_212 or k141_678_82 or k141_718_101.
- ATP + CoA + Octanoate (n-C8:0) -> AMP + Octanoyl-CoA (n-C8:0CoA) + Diphosphate in the cytosol. Fatty-acid--CoA ligase (octanoate) (EC 6.2.1.3), encoded by k141_21_96 or k141_639_212 or k141_678_82 or k141_718_101.

Subsystem: Fatty acid activation